Pathway: Monobactam biosynthesis - Clostridium perfringens 13
KEGG pathway cpe00261
Organism: Clostridium perfringens 13 (Prokaryotes > Bacteria > Clostridia > Clostridium)
Derived from the reference map by orthology, which does not show that the pathway is active here.
Class: Metabolism > Biosynthesis of other secondary metabolites

## Reactions
* L-Aspartate => 4-Phospho-L-aspartate. ATP + L-Aspartate <=> ADP + 4-Phospho-L-aspartate (R00480, EC 2.7.2.4). Catalysed by aspartate kinase: CPE1678.
* Pyruvate + L-Aspartate 4-semialdehyde => (2S,4S)-4-Hydroxy-2,3,4,5-tetrahydrodipicolinate. L-Aspartate 4-semialdehyde + Pyruvate <=> (2S,4S)-4-Hydroxy-2,3,4,5-tetrahydrodipicolinate + H2O (R10147, EC 4.3.3.7). Catalysed by 4-hydroxy-tetrahydrodipicolinate synthase: CPE1905.
* (2S,4S)-4-Hydroxy-2,3,4,5-tetrahydrodipicolinate => 2,3,4,5-Tetrahydrodipicolinate. 2,3,4,5-Tetrahydrodipicolinate + NAD+ + H2O <=> (2S,4S)-4-Hydroxy-2,3,4,5-tetrahydrodipicolinate + NADH + H+ (R04198, EC 1.17.1.8). Catalysed by 4-hydroxy-tetrahydrodipicolinate reductase: CPE1906.
* (2S,4S)-4-Hydroxy-2,3,4,5-tetrahydrodipicolinate => 2,3,4,5-Tetrahydrodipicolinate. 2,3,4,5-Tetrahydrodipicolinate + NADP+ + H2O <=> (2S,4S)-4-Hydroxy-2,3,4,5-tetrahydrodipicolinate + NADPH + H+ (R04199, EC 1.17.1.8). Catalysed by 4-hydroxy-tetrahydrodipicolinate reductase: CPE1906.
* (S)-4-Hydroxymandelate => 4-Hydroxyphenylglyoxylate. (S)-4-Hydroxymandelate + Oxygen <=> 4-Hydroxyphenylglyoxylate + Hydrogen peroxide (R06633, EC 1.1.3.46). Catalysed by 4-hydroxymandelate oxidase: CPE1878.

## Other genes on the map
* CPE1904: aspartate-semialdehyde dehydrogenase [K00133; EC 1.2.1.11]
